One subsystem of 638849.22 (emmamglass/ProbioticsAndWomensHealth), a genome-scale metabolic model of Pyramidobacter piscolens: 3 reactions and 2 genes.
The model file names no subsystems; reactions are grouped by the subsystem or pathway that their identifiers have in BiGG, VMH, KEGG or MetaCyc, so a group may be only a fragment of its pathway.
Identifiers like tte:TTE0696 are KEGG genes, often of other species, which seem to stand in for this genome's matching genes.

1. 2-phenyl-1,3-propanediol monocarbamate:NAD+ oxidoreductase, EC 1.1.1.1
   2-Phenyl-1,3-propanediol monocarbamate + NAD <=> 3-Carbamoyl-2-phenylpropionaldehyde + NADH + H+  (cytosol)
   Genes: tte:TTE0696 or mta:Moth_1911

2. 4-hydroxy-5-phenyltetrahydro-1,3-oxazin-2-one:NAD+ oxidoreductase, EC 1.1.1.1
   4-Hydroxy-5-phenyltetrahydro-1,3-oxazin-2-one + NAD => 5-Phenyl-1,3-oxazinane-2,4-dione + NADH + H+  (cytosol)
   Genes: tte:TTE0696 or mta:Moth_1911

3. alcophosphamide:NAD+ oxidoreductase, EC 1.1.1.1
   Aldophosphamide + NADH + H+ <=> Alcophosphamide + NAD  (cytosol)
   Genes: tte:TTE0696 or mta:Moth_1911

Genes: tte:TTE0696, mta:Moth_1911

Subsystem: Drug metabolism - cytochrome P450